One subsystem of SRR9205796.asm1 (Gibbons-Lab/2021_microbiome_course_data), a genome-scale metabolic model of an organism or community that the file does not name: 18 reactions and 12 genes.
The model file names no subsystems; reactions are grouped by the subsystem or pathway that their identifiers have in BiGG, VMH, KEGG or MetaCyc, so a group may be only a fragment of its pathway.

1. Tetrahydrodipicolinate acetyltransferase, EC 2.3.1.-, 2.3.1.89
   Acetyl-CoA + H2O + 2,3,4,5-Tetrahydrodipicolinate <-> N Acetyl L 2 amino 6 oxopimelate + CoA  (cytosol)

2. Acetyl L L diaminopimelate aminotransferase
   N Acetyl L 2 amino 6 oxopimelate + L-Glutamate -> N6 Acetyl LL 2 6 diaminopimelate + 2-Oxoglutarate  (cytosol)
   Genes: k141_53_11

3. N6 acetyl LL 2 6 diaminoheptanedioate amidohydrolase
   N6 Acetyl LL 2 6 diaminopimelate + H2O <-> LL-2,6-Diaminoheptanedioate + Acetate  (cytosol)

4. Histidinol phosphate transaminase, EC 2.6.1.9
   L-Glutamate + 3-(Imidazol-4-yl)-2-oxopropyl phosphate <-> 2-Oxoglutarate + L-Histidinol phosphate  (cytosol)
   Genes: k141_57_62

5. Dihydroxy acid dehydratase  2 3 dihydroxy 3 methylpentanoate
   (R)-2,3-Dihydroxy-3-methylpentanoate -> R 2 Oxo 3 methylpentanoate + H2O  (cytosol)
   Genes: k141_124_244

6. Isoleucine dehydrogenase, EC 1.4.1.20, 1.4.1.9
   H2O + L-Isoleucine + NAD+ <-> R 2 Oxo 3 methylpentanoate + H+ + NADH + Ammonium  (cytosol)

7. Imidazole glycerol 3 phosphate synthase, EC 2.4.2.-, 4.1.3.-
   L-Glutamine + 5-[(5-phospho-1-deoxyribulos-1-ylamino)methylideneamino]-1-(5-phosphoribosyl)imidazole-4-carboxamide -> 5-Amino-1-(5-Phospho-D-ribosyl)imidazole-4-carboxamide + D-erythro-1-(Imidazol-4-yl)glycerol 3-phosphate + L-Glutamate + H+  (cytosol)
   Genes: k141_11_133 or (k141_11_131 and k141_11_133)

8. Imidazoleglycerol phosphate dehydratase, EC 4.2.1.19
   D-erythro-1-(Imidazol-4-yl)glycerol 3-phosphate -> H2O + 3-(Imidazol-4-yl)-2-oxopropyl phosphate  (cytosol)
   Genes: k141_57_61

9. Imidazolonepropionase, EC 3.5.2.7
   4-Imidazolone-5-propanoate + H2O -> N-Formimidoyl-L-glutamate  (cytosol)
   Genes: k141_104_17

10. L methionine S oxide reductase  trdrd, EC 1.8.4.13, 1.8.4.14
   L Methionine S oxide + Reduced thioredoxin -> H2O + L-Methionine + Oxidized thioredoxin  (cytosol)
   Genes: k141_41_51

11. L methionine R oxide  H2O2
   Hydrogen peroxide + L-Methionine -> H2O + L methionine R oxide  (cytosol)
   Genes: k141_41_51

12. L methionine R oxide reductase  trdrd
   L methionine R oxide + Reduced thioredoxin -> H2O + L-Methionine + Oxidized thioredoxin  (cytosol)
   Genes: k141_41_51

13. Phosphoribosyl AMP cyclohydrolase, EC 3.5.4.19
   H2O + 1-(5-Phosphoribosyl)-AMP -> 1-(5-Phosphoribosyl)-5-[(5-phosphoribosylamino)methylideneamino]imidazole-4-carboxamide  (cytosol)
   Genes: k141_11_134

14. 5 deoxyribos 5 ylhomocysteinase, EC 4.4.1.21
   H2O + S-Ribosyl-L-homocysteine -> L-Homocysteine + D-Ribose  (cytosol)

15. Sulfinoalanine decarboxylase, EC 4.1.1.15, 4.1.1.29
   L-Cysteate + H+ -> CO2 + Taurine  (cytosol)

16. O succinylhomoserine lyase  methanethiol, EC 4.2.99.9
   Methanethiol + O-Succinyl-L-homoserine -> H+ + L-Methionine + Succinate  (cytosol)
   Genes: k141_58_29

17. Tryptophanase  L cysteine, EC 4.4.1.1, 4.4.1.28, 4.4.1.8
   L-Cysteine + H2O -> Hydrogen sulfide + Ammonium + Pyruvate  (cytosol)
   Genes: k141_36_22

18. 2 keto 4 methylthiobutyrate transamination
   2-keto-4-methylthiobutyrate + L-Aspartate -> L-Methionine + Oxaloacetate  (cytosol)
   Genes: k141_38_101

Subsystem: Amino acids and related molecules